# De Novo Triacylglycerol Biosynthesis TG(18:2(9Z,12Z)/20:4(8Z,11Z,14Z,17Z)/20:4(8Z,11Z,14Z,17Z)) (SMP0066791, PW067801)

Organism: Mus musculus
Category: Metabolic

## Summary
A triglyceride (TG, triacylglycerol, TAG, or triacylglyceride) is an ester derived from glycerol and three fatty acids. Triglycerides are the main constituents of body fat in humans and other animals, as well as vegetable fat. They are also present in the blood to enable the bidirectional transference of adipose fat and blood glucose from the liver, and are a major component of human skin oils (Wikipedia). De novo biosynthesis of triglycerides is also known as the phosphatidic acid pathway, and it is mainly associated with the liver and adipose tissue. All membrane-localized enzymes are coloured dark green in the image. First, dihydroxyacetone phosphate (or glycerone phosphate) from glycolysis is used by the cytosolic enzyme glycerol-3-phosphate dehydrogenase [NAD(+)] to synthesize sn-glycerol 3-phosphate. Second, the mitochondrial outer membrane enzyme glycerol-3-phosphate acyltransferase esterifies an acyl-group to the sn-1 position of sn-glycerol 3-phosphate to form 1-acyl-sn-glycerol 3-phosphate (lysophosphatidic acid or LPA). The next three steps are localized to the endoplasmic reticulum membrane. The enzyme 1-acyl-sn-glycerol-3-phosphate acyltransferase converts LPA into phosphatidic acid (1,2-diacyl-sn-glycerol 3-phosphate) by esterifying an acyl-group to the sn-2 position of the glycerol backbone. Next, magnesium-dependent phosphatidate phosphatase catalyzes the conversion of phosphatidic acid into diacylglycerol. Last, the enzyme diacylglycerol O-acyltransferase synthesizes triacylglycerol from diacylglycerol and a fatty acyl-CoA.

## Proteins
Diacylglycerol O-acyltransferase 1 (Dgat1, Q9Z2A7); Glycerol-3-phosphate acyltransferase 1, mitochondrial (Gpam, Q61586); Phosphatidate phosphatase LPIN1 (Lpin1, Q91ZP3); 1-acyl-sn-glycerol-3-phosphate acyltransferase beta (Agpat2, Q8K3K7); Glycerol-3-phosphate dehydrogenase [NAD(+)], cytoplasmic (Gpd1, P13707)

## Metabolites
Coenzyme A; DG(18:2(9Z,12Z)/20:4(8Z,11Z,14Z,17Z)/0:0); Dihydroxyacetone phosphate; Eicosatetraenoyl-CoA; Glycerol 3-phosphate; Hydrogen Ion; LPA(18:2(9Z,12Z)/0:0); Linoleoyl-CoA; NAD; NADH; PA(18:2(9Z,12Z)/20:4(8Z,11Z,14Z,17Z)); Phosphate; TG(18:2(9Z,12Z)/20:4(8Z,11Z,14Z,17Z)/20:4(8Z,11Z,14Z,17Z)); Water

## Reactions
1. NADH + Dihydroxyacetone phosphate + Hydrogen Ion => NAD + Glycerol 3-phosphate; catalysed by Glycerol-3-phosphate dehydrogenase [NAD(+)], cytoplasmic (Gpd1)
2. Linoleoyl-CoA + Glycerol 3-phosphate => Coenzyme A + LPA(18:2(9Z,12Z)/0:0); catalysed by Glycerol-3-phosphate acyltransferase 1, mitochondrial (Gpam)
3. Transport: LPA(18:2(9Z,12Z)/0:0) [Mitochondrial Outer Membrane] => LPA(18:2(9Z,12Z)/0:0) [Endoplasmic Reticulum Membrane]
4. LPA(18:2(9Z,12Z)/0:0) + Eicosatetraenoyl-CoA => Coenzyme A + PA(18:2(9Z,12Z)/20:4(8Z,11Z,14Z,17Z)); catalysed by 1-acyl-sn-glycerol-3-phosphate acyltransferase beta (Agpat2)
5. Water + PA(18:2(9Z,12Z)/20:4(8Z,11Z,14Z,17Z)) => DG(18:2(9Z,12Z)/20:4(8Z,11Z,14Z,17Z)/0:0) + Phosphate; catalysed by Phosphatidate phosphatase LPIN1 (Lpin1)
6. DG(18:2(9Z,12Z)/20:4(8Z,11Z,14Z,17Z)/0:0) + Eicosatetraenoyl-CoA => Coenzyme A + TG(18:2(9Z,12Z)/20:4(8Z,11Z,14Z,17Z)/20:4(8Z,11Z,14Z,17Z)); catalysed by Diacylglycerol O-acyltransferase 1 (Dgat1)

## Linked pathways
Glycolysis via Dihydroxyacetone phosphate